Murein Recycling in Prevotella bryantii B14
Subsystem of EMBL GEMs Prevotella bryantii B14, a genome-scale metabolic model of Prevotella bryantii B14. It holds 14 reactions and 12 genes.
The model file names no subsystems; reactions are grouped by the subsystem or pathway that their identifiers have in BiGG, VMH, KEGG or MetaCyc, so a group may be only a fragment of its pathway.

- D-Alanyl-D-alanine + H2O -> 2 D-Alanine in the cytosol. D-alanine-D-alanine dipeptidase (EC 3.4.13.22), encoded by WP_006283294.1.
- L-alanine-L-glutamate + H2O -> L-Alanine + L-Glutamate in the cytosol. L-alanyl-gamma-L-glutamate peptidase (EC 3.4.13.18), encoded by WP_006281219.1.
- H2O + Two disacharide linked murein units, pentapeptide crosslinked tetrapeptide (A2pm->D-ala) (middle of chain) -> Two linked disacharide pentapeptide and tetrapeptide murein units (uncrosslinked, middle of chain) in the periplasm. Murein D,D-endopeptidase (murein5px4p) (periplasm), encoded by WP_006283026.1.
- H2O + Three disacharide linked murein units (tetrapeptide crosslinked tetrapeptide (A2pm->D-ala) & tetrapeptide corsslinked tetrapeptide (A2pm->D-ala)) (middle of chain) -> Three disacharide linked murein units (tetrapeptide crosslinked tetrapeptide (A2pm->D-ala), one uncrosslinked tetrapaptide) (middle of chain) in the periplasm. Murein D,D-endopeptidase (murein4px4px4p) (periplasm), encoded by WP_006283026.1.
- Three disacharide linked murein units (tetrapeptide crosslinked tetrapeptide (A2pm->D-ala), one uncrosslinked tetrapaptide) (middle of chain) -> N-Acetyl-D-glucosamine(anhydrous)N-Acetylmuramyl-tetrapeptide + Two disacharide linked murein units, tetrapeptide corsslinked tetrapeptide (A2pm->D-ala) (middle of chain) in the periplasm. Murein lytic transglycosylase (murein4px4p4p) (periplasm), encoded by WP_006281207.1 or WP_036857810.1.
- N-Acetyl-D-glucosamine(anhydrous)N-Acetylmuramyl-tetrapeptide + H2O -> L-alanine-D-glutamate-meso-2,6-diaminoheptanedioate-D-alanine + N-Acetyl-D-glucosamine(anhydrous)N-Acetylmuramic acid in the periplasm. N-Acetyl-D-glucosamine(anhydrous)N-Acetylmuramyl-tetrapeptide amidase (periplasm), encoded by WP_006282079.1.
- L-alanine-D-glutamate-meso-2,6-diaminoheptanedioate-D-alanine + H2O -> L-alanine-D-glutamate-meso-2,6-diaminoheptanedioate + D-Alanine in the periplasm. Tetrapeptide L,D-carboxypeptidase (periplasm), no gene assigned.
- H2O + Two disacharide linked murein units, tetrapeptide corsslinked tetrapeptide (A2pm->D-ala) (middle of chain) -> Two linked disacharide tetrapeptide murein units (uncrosslinked, middle of chain) in the periplasm. Murein D,D-endopeptidase (murein4px4p) (periplasm), encoded by WP_006283026.1.
- Two linked disacharide tetrapeptide murein units (uncrosslinked, middle of chain) -> 2 N-Acetyl-D-glucosamine(anhydrous)N-Acetylmuramyl-tetrapeptide in the periplasm. Murein lytic transglycosylase (murein4p4p) (periplasm), encoded by WP_006281207.1 or WP_036857810.1.
- H2O + Two disacharide linked murein units, tripeptide crosslinked tripeptide (A2pm->A2pm) (middle of chain) -> Two linked disacharide tripeptide murein units (uncrosslinked, middle of chain) in the periplasm. Murein L,D-endopeptidase (murein3px3p) (periplasm), encoded by WP_006282751.1 or WP_006283341.1 or WP_006283364.1 or WP_006283572.1 or WP_006283620.1 or WP_006283696.1.
- Two linked disacharide tripeptide murein units (uncrosslinked, middle of chain) -> 2 N-Acetyl-D-glucosamine(anhydrous)N-Acetylmuramyl-tripeptide in the periplasm. Murein lytic transglycosylase (murein3p3p) (periplasm), encoded by WP_006281207.1 or WP_036857810.1.
- N-Acetyl-D-glucosamine(anhydrous)N-Acetylmuramyl-tripeptide + H2O -> L-alanine-D-glutamate-meso-2,6-diaminoheptanedioate + N-Acetyl-D-glucosamine(anhydrous)N-Acetylmuramic acid in the periplasm. N-Acetyl-D-glucosamine(anhydrous)N-Acetylmuramyl-tripeptide amidase (periplasm), encoded by WP_006282079.1.
- H2O + Two disacharide linked murein units, pentapeptide corsslinked tripeptide (A2pm->A2pm) (middle of chain) -> Two linked disacharide pentapeptide and tripeptide murein units (uncrosslinked, middle of chain) in the periplasm. Murein L,D-endopeptidase (murein5px3p) (periplasm), encoded by WP_006282751.1 or WP_006283341.1 or WP_006283364.1 or WP_006283572.1 or WP_006283620.1 or WP_006283696.1.
- Two linked disacharide tetrapeptide and tripeptide murein units (uncrosslinked, middle of chain) -> N-Acetyl-D-glucosamine(anhydrous)N-Acetylmuramyl-tripeptide + N-Acetyl-D-glucosamine(anhydrous)N-Acetylmuramyl-tetrapeptide in the periplasm. Murein lytic transglycosylase (murein4p3p) (periplasm), encoded by WP_006281207.1 or WP_036857810.1.

Genes: WP_006282079.1, WP_006283294.1, WP_006281219.1, WP_006283026.1, WP_006282751.1, WP_006283341.1, WP_006283364.1, WP_006283572.1, WP_006283620.1, WP_006283696.1, WP_006281207.1, WP_036857810.1